Urea cycle in Staphylococcus aureus subsp aureus 21201
Subsystem of AGORA2 Staphylococcus aureus subsp aureus 21201, a genome-scale metabolic model of Staphylococcus aureus subsp aureus 21201, version 2.01. It holds 6 reactions and 7 genes.

- Acetyl-CoA + L-glutamate → N-acetyl-L-glutamate(2-) + CoA + H+ in the cytosol. N-acetylglutamate synthase (EC 2.3.1.1), encoded by 904731.3.1802_19_1.peg or 904731.3.1802_19_1.peg.
- N(2)-acetyl-L-ornithine + H2O ⇌ Acetate + Ornithine in the cytosol. Acetylornithine deacetylase, reversible (EC 3.5.1.14, 3.5.1.16), encoded by 904731.3.1023.peg or 904731.3.1800.peg.
- Carbamoyl phosphate + Ornithine ⇌ L-citrulline + H+ + phosphate in the cytosol. ornithine carbamoyltransferase (EC 2.1.3.3), encoded by 904731.3.1290_21.peg or 904731.3.2006_21.peg.
- 2-acetamido-5-oxopentanoate + NADP+ + phosphate ⇌ N-acetyl-L-gamma-glutamyl phosphate(3-) + H+ + NADPH in the cytosol. N-acetyl-g-glutamyl-phosphate reductase (EC 1.2.1.38), encoded by 904731.3.1803.peg.
- L-arginine + H2O → Ornithine + Urea in the cytosol. Arginase (EC 3.5.3.1), encoded by SA21201_RS11340.
- S-Adenosylmethioninamine + Putrescine → 5-Methylthioadenosine + H+ + Spermidine in the cytosol. Spermidine Synthase (EC 2.5.1.16), no gene assigned.

Genes: 904731.3.1802_19_1.peg, 904731.3.1023.peg, 904731.3.1800.peg, 904731.3.1803.peg, SA21201_RS11340, 904731.3.1290_21.peg, 904731.3.2006_21.peg